One subsystem of Mus musculus (SchroederLabWSU/ecMMU1868-TPS), a genome-scale metabolic model of Mus musculus: 2837 reactions and 84 genes (part 15 of 19).

2179. Beta oxidation of long chain fatty acid
   Arachidoyl Coenzyme A [peroxisome] + CoA [peroxisome] + H2O [peroxisome] + NAD+ [peroxisome] + Oxygen [peroxisome] + 0.0216145 prot_A2A848 [cytoplasm] + 0.0245315 prot_P51660 [cytoplasm] + 0.0135787 prot_Q8VCH0 [cytoplasm] → Acetyl Coenzyme A [peroxisome] + Hydrogen Peroxide [peroxisome] + H+ [peroxisome] + NADH [peroxisome] + Stearoyl Coenzyme A (N-C18:0 Coenzyme A) [peroxisome]
   Genes: Hsd17b4 and Acaa1b and Acox1

2180. Acyl CoA oxidase  octadecanoyl CoA   peroxisomal
   Oxygen [peroxisome] + 1.31516 prot_A0A0J9YVH1 [cytoplasm] + Stearoyl Coenzyme A (N-C18:0 Coenzyme A) [peroxisome] → Hydrogen Peroxide [peroxisome] + (2E)-Octadecenoyl Coenzyme A [peroxisome]
   Genes: Acox3

2181. Enoyl Coenzyme A Hydratase
   H2O [peroxisome] + (2E)-Octadecenoyl Coenzyme A [peroxisome] + 0.959474 prot_Q9R0Z4 [cytoplasm] → 3-Hydroxyoctadecanoyl Coenzyme A [peroxisome]
   Genes: Ehhadh

2182. 3-Hydroxyacyl Coenzyme A Dehydrogenase
   3-Hydroxyoctadecanoyl Coenzyme A [peroxisome] + NAD+ [peroxisome] + 0.12848 prot_Q9R0Z4 [cytoplasm] → 3-Oxooctadecanoyl Coenzyme A [peroxisome] + H+ [peroxisome] + NADH [peroxisome]
   Genes: Ehhadh

2183. Acetyl CoA acyltransferase  hexadecanoyl CoA   peroxisomal
   3-Oxooctadecanoyl Coenzyme A [peroxisome] + CoA [peroxisome] + 0.0135787 prot_Q8VCH0 [cytoplasm] → Acetyl Coenzyme A [peroxisome] + Palmitoyl Coenzyme A (N-C16:0 Coenzyme A) [peroxisome]
   Genes: Acaa1b

2184. 3-Hydroxyacyl Coenzyme A Dehydrogenase
   3-Hydroxyoctadecanoyl Coenzyme A [peroxisome] + NAD+ [peroxisome] + 0.112645 prot_P51660 [cytoplasm] → 3-Oxooctadecanoyl Coenzyme A [peroxisome] + H+ [peroxisome] + NADH [peroxisome]
   Genes: Hsd17b4

2185. Acyl CoA oxidase  octadecanoyl CoA   peroxisomal
   Oxygen [peroxisome] + 5.60607 prot_A2A848 [cytoplasm] + Stearoyl Coenzyme A (N-C18:0 Coenzyme A) [peroxisome] → Hydrogen Peroxide [peroxisome] + (2E)-Octadecenoyl Coenzyme A [peroxisome]
   Genes: Acox1

2186. Beta oxidation of long chain fatty acid
   CoA [peroxisome] + H2O [peroxisome] + NAD+ [peroxisome] + Oxygen [peroxisome] + 0.0216145 prot_A2A848 [cytoplasm] + 0.0245315 prot_P51660 [cytoplasm] + 0.0135787 prot_Q8VCH0 [cytoplasm] + Stearoyl Coenzyme A (N-C18:0 Coenzyme A) [peroxisome] → Acetyl Coenzyme A [peroxisome] + Hydrogen Peroxide [peroxisome] + H+ [peroxisome] + NADH [peroxisome] + Palmitoyl Coenzyme A (N-C16:0 Coenzyme A) [peroxisome]
   Genes: Acox1 and Hsd17b4 and Acaa1b

2187. Beta oxidation of long chain fatty acid
   CoA [peroxisome] + H2O [peroxisome] + NAD+ [peroxisome] + Oxygen [peroxisome] + 0.0216145 prot_A2A848 [cytoplasm] + 0.0135787 prot_Q8VCH0 [cytoplasm] + 0.00989228 prot_Q9R0Z4 [cytoplasm] + Stearoyl Coenzyme A (N-C18:0 Coenzyme A) [peroxisome] → Acetyl Coenzyme A [peroxisome] + Hydrogen Peroxide [peroxisome] + H+ [peroxisome] + NADH [peroxisome] + Palmitoyl Coenzyme A (N-C16:0 Coenzyme A) [peroxisome]
   Genes: Acox1 and Acaa1b and Ehhadh

2188. Beta oxidation of long chain fatty acid
   CoA [peroxisome] + H2O [peroxisome] + NAD+ [peroxisome] + Oxygen [peroxisome] + 0.0216145 prot_A2A848 [cytoplasm] + 0.0135787 prot_Q8VCH0 [cytoplasm] + 0.00989228 prot_Q9R0Z4 [cytoplasm] + Stearoyl Coenzyme A (N-C18:0 Coenzyme A) [peroxisome] → Acetyl Coenzyme A [peroxisome] + Hydrogen Peroxide [peroxisome] + H+ [peroxisome] + NADH [peroxisome] + Palmitoyl Coenzyme A (N-C16:0 Coenzyme A) [peroxisome]
   Genes: Acaa1b and Acox1 and Ehhadh

2189. Beta oxidation of long chain fatty acid
   CoA [peroxisome] + H2O [peroxisome] + NAD+ [peroxisome] + Oxygen [peroxisome] + 0.0216145 prot_A2A848 [cytoplasm] + 0.0245315 prot_P51660 [cytoplasm] + 0.0135787 prot_Q8VCH0 [cytoplasm] + Stearoyl Coenzyme A (N-C18:0 Coenzyme A) [peroxisome] → Acetyl Coenzyme A [peroxisome] + Hydrogen Peroxide [peroxisome] + H+ [peroxisome] + NADH [peroxisome] + Palmitoyl Coenzyme A (N-C16:0 Coenzyme A) [peroxisome]
   Genes: Hsd17b4 and Acaa1b and Acox1

2190. Beta oxidation of long chain fatty acid
   Arachidoyl Coenzyme A [peroxisome] + CoA [peroxisome] + H2O [peroxisome] + NAD+ [peroxisome] + Oxygen [peroxisome] + 0.0216145 prot_A2A848 [cytoplasm] + 0.0135787 prot_Q8VCH0 [cytoplasm] + 0.00989228 prot_Q9R0Z4 [cytoplasm] → Acetyl Coenzyme A [peroxisome] + Hydrogen Peroxide [peroxisome] + H+ [peroxisome] + NADH [peroxisome] + Stearoyl Coenzyme A (N-C18:0 Coenzyme A) [peroxisome]
   Genes: Acox1 and Acaa1b and Ehhadh

2191. Beta oxidation of long chain fatty acid
   Arachidoyl Coenzyme A [peroxisome] + CoA [peroxisome] + H2O [peroxisome] + NAD+ [peroxisome] + Oxygen [peroxisome] + 0.0216145 prot_A2A848 [cytoplasm] + 0.0245315 prot_P51660 [cytoplasm] + 0.0135787 prot_Q8VCH0 [cytoplasm] → Acetyl Coenzyme A [peroxisome] + Hydrogen Peroxide [peroxisome] + H+ [peroxisome] + NADH [peroxisome] + Stearoyl Coenzyme A (N-C18:0 Coenzyme A) [peroxisome]
   Genes: Acox1 and Hsd17b4 and Acaa1b

2192. Beta oxidation of long chain fatty acid
   Arachidoyl Coenzyme A [peroxisome] + CoA [peroxisome] + H2O [peroxisome] + NAD+ [peroxisome] + Oxygen [peroxisome] + 0.0216145 prot_A2A848 [cytoplasm] + 0.0135787 prot_Q8VCH0 [cytoplasm] + 0.00989228 prot_Q9R0Z4 [cytoplasm] → Acetyl Coenzyme A [peroxisome] + Hydrogen Peroxide [peroxisome] + H+ [peroxisome] + NADH [peroxisome] + Stearoyl Coenzyme A (N-C18:0 Coenzyme A) [peroxisome]
   Genes: Acaa1b and Acox1 and Ehhadh

2193. Acyl Coenzyme A Oxidase
   Arachidoyl Coenzyme A [peroxisome] + Oxygen [peroxisome] + 0.197159 prot_A0A0J9YVH1 [cytoplasm] → (2E)-Eicosenoyl Coenzyme A [peroxisome] + Hydrogen Peroxide [peroxisome]
   Genes: Acox3

2194. Enoyl Coenzyme A Hydratase
   (2E)-Eicosenoyl Coenzyme A [peroxisome] + H2O [peroxisome] + 0.959474 prot_Q9R0Z4 [cytoplasm] → 3-Hydroxyeicosanoyl Coenzyme A [peroxisome]
   Genes: Ehhadh

2195. 3-Hydroxyacyl Coenzyme A Dehydrogenase
   3-Hydroxyeicosanoyl Coenzyme A [peroxisome] + NAD+ [peroxisome] + 0.137958 prot_Q9R0Z4 [cytoplasm] → 3-Oxoeicosanoyl Coenzyme A [peroxisome] + H+ [peroxisome] + NADH [peroxisome]
   Genes: Ehhadh

2196. Acetyl Coenzyme A C-Acyltransferase
   3-Oxoeicosanoyl Coenzyme A [peroxisome] + CoA [peroxisome] + 0.0135787 prot_Q8VCH0 [cytoplasm] → Acetyl Coenzyme A [peroxisome] + Stearoyl Coenzyme A (N-C18:0 Coenzyme A) [peroxisome]
   Genes: Acaa1b

2197. Acetyl Coenzyme A C-Acyltransferase
   3-Oxoeicosanoyl Coenzyme A [peroxisome] + CoA [peroxisome] + 12.2455 prot_Q6PER8 [cytoplasm] → Acetyl Coenzyme A [peroxisome] + Stearoyl Coenzyme A (N-C18:0 Coenzyme A) [peroxisome]
   Genes: Myo5b

2198. 3-Hydroxyacyl Coenzyme A Dehydrogenase
   3-Hydroxyeicosanoyl Coenzyme A [peroxisome] + NAD+ [peroxisome] + 0.112645 prot_P51660 [cytoplasm] → 3-Oxoeicosanoyl Coenzyme A [peroxisome] + H+ [peroxisome] + NADH [peroxisome]
   Genes: Hsd17b4

2199. Acyl Coenzyme A Oxidase
   Arachidoyl Coenzyme A [peroxisome] + Oxygen [peroxisome] + 5.60607 prot_A2A848 [cytoplasm] → (2E)-Eicosenoyl Coenzyme A [peroxisome] + Hydrogen Peroxide [peroxisome]
   Genes: Acox1

2200. Beta Oxidation of Long Chain Fatty Acid
   2 CoA [peroxisome] + 2 H2O [peroxisome] + 2 NAD+ [peroxisome] + 2 Oxygen [peroxisome] + 0.0216145 prot_A2A848 [cytoplasm] + 0.0135787 prot_Q8VCH0 [cytoplasm] + 0.00989228 prot_Q9R0Z4 [cytoplasm] + Tetracosanoyl Coenzyme A [peroxisome] → 2 Acetyl Coenzyme A [peroxisome] + Arachidoyl Coenzyme A [peroxisome] + 2 Hydrogen Peroxide [peroxisome] + 2 H+ [peroxisome] + 2 NADH [peroxisome]
   Genes: Acaa1b and Acox1 and Ehhadh

2201. Beta Oxidation of Long Chain Fatty Acid
   2 CoA [peroxisome] + 2 H2O [peroxisome] + 2 NAD+ [peroxisome] + 2 Oxygen [peroxisome] + 0.0216145 prot_A2A848 [cytoplasm] + 0.0135787 prot_Q8VCH0 [cytoplasm] + 0.00989228 prot_Q9R0Z4 [cytoplasm] + Tetracosanoyl Coenzyme A [peroxisome] → 2 Acetyl Coenzyme A [peroxisome] + Arachidoyl Coenzyme A [peroxisome] + 2 Hydrogen Peroxide [peroxisome] + 2 H+ [peroxisome] + 2 NADH [peroxisome]
   Genes: Acox1 and Acaa1b and Ehhadh

2202. Beta Oxidation of Long Chain Fatty Acid
   2 CoA [peroxisome] + 2 H2O [peroxisome] + 2 NAD+ [peroxisome] + 2 Oxygen [peroxisome] + 0.0216145 prot_A2A848 [cytoplasm] + 0.0245315 prot_P51660 [cytoplasm] + 0.0135787 prot_Q8VCH0 [cytoplasm] + Tetracosanoyl Coenzyme A [peroxisome] → 2 Acetyl Coenzyme A [peroxisome] + Arachidoyl Coenzyme A [peroxisome] + 2 Hydrogen Peroxide [peroxisome] + 2 H+ [peroxisome] + 2 NADH [peroxisome]
   Genes: Hsd17b4 and Acaa1b and Acox1

2203. Fatty Acid Beta Oxidation (C24->C22), Peroxisomal
   CoA [peroxisome] + H2O [peroxisome] + NAD+ [peroxisome] + Oxygen [peroxisome] + 0.0216145 prot_A2A848 [cytoplasm] + 0.0245315 prot_P51660 [cytoplasm] + 0.0135787 prot_Q8VCH0 [cytoplasm] + 0.00989228 prot_Q9R0Z4 [cytoplasm] + Tetracosanoyl Coenzyme A [peroxisome] → Acetyl Coenzyme A [peroxisome] + Docosanoyl Coenzyme A [peroxisome] + Hydrogen Peroxide [peroxisome] + H+ [peroxisome] + NADH [peroxisome]
   Genes: Acox1 and Ehhadh and Hsd17b4 and Acaa1b

2204. Fatty Acid Beta Oxidation (C22->C20), Peroxisomal
   CoA [peroxisome] + Docosanoyl Coenzyme A [peroxisome] + H2O [peroxisome] + NAD+ [peroxisome] + Oxygen [peroxisome] + 0.0216145 prot_A2A848 [cytoplasm] + 0.0245315 prot_P51660 [cytoplasm] + 0.0135787 prot_Q8VCH0 [cytoplasm] + 0.00989228 prot_Q9R0Z4 [cytoplasm] → Acetyl Coenzyme A [peroxisome] + Arachidoyl Coenzyme A [peroxisome] + Hydrogen Peroxide [peroxisome] + H+ [peroxisome] + NADH [peroxisome]
   Genes: Acox1 and Ehhadh and Hsd17b4 and Acaa1b

2205. Acyl Coenzyme A Oxidase
   Docosanoyl Coenzyme A [peroxisome] + Oxygen [peroxisome] + 0.201835 prot_A0A0J9YVH1 [cytoplasm] → (2E)-Docosenoyl Coenzyme A [peroxisome] + Hydrogen Peroxide [peroxisome]
   Genes: Acox3

2206. Enoyl Coenzyme A Hydratase
   (2E)-Docosenoyl Coenzyme A [peroxisome] + H2O [peroxisome] + 0.959474 prot_Q9R0Z4 [cytoplasm] → 3-Hydroxydocosanoyl Coenzyme A [peroxisome]
   Genes: Ehhadh

2207. 3-Hydroxyacyl Coenzyme A Dehydrogenase
   3-Hydroxydocosanoyl Coenzyme A [peroxisome] + NAD+ [peroxisome] + 0.137958 prot_Q9R0Z4 [cytoplasm] → 3-Oxodocosanoyl Coenzyme A [peroxisome] + H+ [peroxisome] + NADH [peroxisome]
   Genes: Ehhadh

2208. Acetyl Coenzyme A C-Acyltransferase
   3-Oxodocosanoyl Coenzyme A [peroxisome] + CoA [peroxisome] + 0.0135787 prot_Q8VCH0 [cytoplasm] → Acetyl Coenzyme A [peroxisome] + Arachidoyl Coenzyme A [peroxisome]
   Genes: Acaa1b

2209. Acetyl Coenzyme A C-Acyltransferase
   3-Oxodocosanoyl Coenzyme A [peroxisome] + CoA [peroxisome] + 12.2455 prot_Q6PER8 [cytoplasm] → Acetyl Coenzyme A [peroxisome] + Arachidoyl Coenzyme A [peroxisome]
   Genes: Myo5b

2210. 3-Hydroxyacyl Coenzyme A Dehydrogenase
   3-Hydroxydocosanoyl Coenzyme A [peroxisome] + NAD+ [peroxisome] + 0.112645 prot_P51660 [cytoplasm] → 3-Oxodocosanoyl Coenzyme A [peroxisome] + H+ [peroxisome] + NADH [peroxisome]
   Genes: Hsd17b4

2211. Acyl Coenzyme A Oxidase
   Docosanoyl Coenzyme A [peroxisome] + Oxygen [peroxisome] + 5.60607 prot_A2A848 [cytoplasm] → (2E)-Docosenoyl Coenzyme A [peroxisome] + Hydrogen Peroxide [peroxisome]
   Genes: Acox1

2212. Acyl Coenzyme A Oxidase
   Oxygen [peroxisome] + 1.31516 prot_A0A0J9YVH1 [cytoplasm] + Tetracosanoyl Coenzyme A [peroxisome] → (2E)-Tetracosenoyl Coenzyme A [peroxisome] + Hydrogen Peroxide [peroxisome]
   Genes: Acox3

2213. Enoyl Coenzyme A Hydratase
   (2E)-Tetracosenoyl Coenzyme A [peroxisome] + H2O [peroxisome] + 0.959474 prot_Q9R0Z4 [cytoplasm] → 3-Hydroxytetracosanoyl Coenzyme A [peroxisome]
   Genes: Ehhadh

2214. 3-Hydroxyacyl Coenzyme A Dehydrogenase
   3-Hydroxytetracosanoyl Coenzyme A [peroxisome] + NAD+ [peroxisome] + 0.137958 prot_Q9R0Z4 [cytoplasm] → 3-Oxotetracosanoyl Coenzyme A [peroxisome] + H+ [peroxisome] + NADH [peroxisome]
   Genes: Ehhadh

2215. Acetyl Coenzyme A C-Acyltransferase
   3-Oxotetracosanoyl Coenzyme A [peroxisome] + CoA [peroxisome] + 0.0135787 prot_Q8VCH0 [cytoplasm] → Acetyl Coenzyme A [peroxisome] + Docosanoyl Coenzyme A [peroxisome]
   Genes: Acaa1b

2216. Acetyl Coenzyme A C-Acyltransferase
   3-Oxotetracosanoyl Coenzyme A [peroxisome] + CoA [peroxisome] + 12.2455 prot_Q6PER8 [cytoplasm] → Acetyl Coenzyme A [peroxisome] + Docosanoyl Coenzyme A [peroxisome]
   Genes: Myo5b

2217. 3-Hydroxyacyl Coenzyme A Dehydrogenase
   3-Hydroxytetracosanoyl Coenzyme A [peroxisome] + NAD+ [peroxisome] + 0.112645 prot_P51660 [cytoplasm] → 3-Oxotetracosanoyl Coenzyme A [peroxisome] + H+ [peroxisome] + NADH [peroxisome]
   Genes: Hsd17b4

2218. Acyl Coenzyme A Oxidase
   Oxygen [peroxisome] + 5.60607 prot_A2A848 [cytoplasm] + Tetracosanoyl Coenzyme A [peroxisome] → (2E)-Tetracosenoyl Coenzyme A [peroxisome] + Hydrogen Peroxide [peroxisome]
   Genes: Acox1

2219. Beta Oxidation of Long Chain Fatty Acid
   CoA [peroxisome] + H2O [peroxisome] + Hexacosanoyl Coenzyme A [peroxisome] + NAD+ [peroxisome] + Oxygen [peroxisome] + 0.0216145 prot_A2A848 [cytoplasm] + 0.0135787 prot_Q8VCH0 [cytoplasm] + 0.00989228 prot_Q9R0Z4 [cytoplasm] → Acetyl Coenzyme A [peroxisome] + Hydrogen Peroxide [peroxisome] + H+ [peroxisome] + NADH [peroxisome] + Tetracosanoyl Coenzyme A [peroxisome]
   Genes: Acox1 and Acaa1b and Ehhadh

2220. Beta Oxidation of Long Chain Fatty Acid
   CoA [peroxisome] + H2O [peroxisome] + Hexacosanoyl Coenzyme A [peroxisome] + NAD+ [peroxisome] + Oxygen [peroxisome] + 0.0216145 prot_A2A848 [cytoplasm] + 0.0245315 prot_P51660 [cytoplasm] + 0.0135787 prot_Q8VCH0 [cytoplasm] → Acetyl Coenzyme A [peroxisome] + Hydrogen Peroxide [peroxisome] + H+ [peroxisome] + NADH [peroxisome] + Tetracosanoyl Coenzyme A [peroxisome]
   Genes: Acox1 and Hsd17b4 and Acaa1b

2221. Beta Oxidation of Long Chain Fatty Acid
   CoA [peroxisome] + H2O [peroxisome] + Hexacosanoyl Coenzyme A [peroxisome] + NAD+ [peroxisome] + Oxygen [peroxisome] + 0.0216145 prot_A2A848 [cytoplasm] + 0.0135787 prot_Q8VCH0 [cytoplasm] + 0.00989228 prot_Q9R0Z4 [cytoplasm] → Acetyl Coenzyme A [peroxisome] + Hydrogen Peroxide [peroxisome] + H+ [peroxisome] + NADH [peroxisome] + Tetracosanoyl Coenzyme A [peroxisome]
   Genes: Acaa1b and Acox1 and Ehhadh

2222. Fatty Acid Beta Oxidation (C5->C5Oh), Mitochondrial
   3-Methylbut-2-Enoyl Coenzyme A [mitochondrion] + H2O [mitochondrion] + 0.912804 prot_standard [cytoplasm] → 3-Hydroxyisovaleryl Coenzyme A [mitochondrion]

2223. Formyl coa hydrolase, EC 3.1.2.10
   Formyl Coenzyme A + H2O + 0.912804 prot_standard → CoA + Formate + H+  (cytoplasm)

2224. Formate dehydrogenase, EC 1.2.1.2
   Formate + NAD+ + 3586.05 prot_Q8CIF2 → CO2 + NADH  (cytoplasm)
   Genes: Aldh1l1

2225. Palmitoyl Coenzyme A Hydrolase
   Tridecanoyl Coenzyme A + H2O + 219.377 prot_G8DXH6 → Tridecanoic Acid + CoA + H+  (cytoplasm)
   Genes: Acot7

2226. Palmitoyl Coenzyme A Hydrolase
   Tridecanoyl Coenzyme A + H2O + 0.154952 prot_Q6P2K2 → Tridecanoic Acid + CoA + H+  (cytoplasm)
   Genes: Acot2

2227. Palmitoyl Coenzyme A Hydrolase
   Tridecanoyl Coenzyme A + H2O + 0.145091 prot_Q91X34 → Tridecanoic Acid + CoA + H+  (cytoplasm)
   Genes: Baat

2228. Palmitoyl Coenzyme A Hydrolase
   Tridecanoyl Coenzyme A + H2O + 5.02261 prot_A0A1Y7VK62 → Tridecanoic Acid + CoA + H+  (cytoplasm)
   Genes: Acot4

2229. Palmitoyl Coenzyme A Hydrolase
   Tridecanoyl Coenzyme A + H2O + 1.52569 prot_A0A1Y7VMZ4 → Tridecanoic Acid + CoA + H+  (cytoplasm)
   Genes: Acot3

2230. Palmitoyl Coenzyme A Hydrolase
   Tridecanoyl Coenzyme A + H2O + 3.09931 prot_B2RTE4 → Tridecanoic Acid + CoA + H+  (cytoplasm)
   Genes: Acot6

2231. Palmitoyl Coenzyme A Hydrolase
   Cis-Myrist-7-Enoyl Coenzyme A + H2O + 0.0101073 prot_G8DXH6 → 7Z-Tetradecenoic Acid + CoA + H+  (cytoplasm)
   Genes: Acot7

2232. Palmitoyl Coenzyme A Hydrolase
   Cis-Myrist-7-Enoyl Coenzyme A + H2O + 0.154952 prot_Q6P2K2 → 7Z-Tetradecenoic Acid + CoA + H+  (cytoplasm)
   Genes: Acot2

2233. Palmitoyl Coenzyme A Hydrolase
   Cis-Myrist-7-Enoyl Coenzyme A + H2O + 0.145091 prot_Q91X34 → 7Z-Tetradecenoic Acid + CoA + H+  (cytoplasm)
   Genes: Baat

2234. Palmitoyl Coenzyme A Hydrolase
   Cis-Myrist-7-Enoyl Coenzyme A + H2O + 0.0567167 prot_A0A1Y7VK62 → 7Z-Tetradecenoic Acid + CoA + H+  (cytoplasm)
   Genes: Acot4

2235. Palmitoyl Coenzyme A Hydrolase
   Cis-Myrist-7-Enoyl Coenzyme A + H2O + 0.0973861 prot_A0A1Y7VMZ4 → 7Z-Tetradecenoic Acid + CoA + H+  (cytoplasm)
   Genes: Acot3

2236. Palmitoyl Coenzyme A Hydrolase
   Cis-Myrist-7-Enoyl Coenzyme A + H2O + 0.145987 prot_B2RTE4 → 7Z-Tetradecenoic Acid + CoA + H+  (cytoplasm)
   Genes: Acot6

2237. Palmitoyl Coenzyme A Hydrolase
   Tricosanoyl Coenzyme A + H2O + 249.846 prot_G8DXH6 → Tricosanoic Acid + CoA + H+  (cytoplasm)
   Genes: Acot7

2238. Palmitoyl Coenzyme A Hydrolase
   Tricosanoyl Coenzyme A + H2O + 0.154952 prot_Q6P2K2 → Tricosanoic Acid + CoA + H+  (cytoplasm)
   Genes: Acot2

2239. Palmitoyl Coenzyme A Hydrolase
   Tricosanoyl Coenzyme A + H2O + 0.145091 prot_Q91X34 → Tricosanoic Acid + CoA + H+  (cytoplasm)
   Genes: Baat

2240. Palmitoyl Coenzyme A Hydrolase
   Tricosanoyl Coenzyme A + H2O + 4.87654 prot_A0A1Y7VK62 → Tricosanoic Acid + CoA + H+  (cytoplasm)
   Genes: Acot4

2241. Palmitoyl Coenzyme A Hydrolase
   Tricosanoyl Coenzyme A + H2O + 2.8585 prot_A0A1Y7VMZ4 → Tricosanoic Acid + CoA + H+  (cytoplasm)
   Genes: Acot3

2242. Palmitoyl Coenzyme A Hydrolase
   Tricosanoyl Coenzyme A + H2O + 3.83736 prot_B2RTE4 → Tricosanoic Acid + CoA + H+  (cytoplasm)
   Genes: Acot6

2243. Palmitoyl Coenzyme A Hydrolase
   17Z-Hexacosenoyl Coenzyme A + H2O + 0.0101073 prot_G8DXH6 → 17Z-Hexacosenoic Acid + CoA + H+  (cytoplasm)
   Genes: Acot7

2244. Palmitoyl Coenzyme A Hydrolase
   17Z-Hexacosenoyl Coenzyme A + H2O + 0.154952 prot_Q6P2K2 → 17Z-Hexacosenoic Acid + CoA + H+  (cytoplasm)
   Genes: Acot2

2245. Palmitoyl Coenzyme A Hydrolase
   17Z-Hexacosenoyl Coenzyme A + H2O + 0.145091 prot_Q91X34 → 17Z-Hexacosenoic Acid + CoA + H+  (cytoplasm)
   Genes: Baat

2246. Palmitoyl Coenzyme A Hydrolase
   17Z-Hexacosenoyl Coenzyme A + H2O + 0.0567167 prot_A0A1Y7VK62 → 17Z-Hexacosenoic Acid + CoA + H+  (cytoplasm)
   Genes: Acot4

2247. Palmitoyl Coenzyme A Hydrolase
   17Z-Hexacosenoyl Coenzyme A + H2O + 0.0973861 prot_A0A1Y7VMZ4 → 17Z-Hexacosenoic Acid + CoA + H+  (cytoplasm)
   Genes: Acot3

2248. Palmitoyl Coenzyme A Hydrolase
   17Z-Hexacosenoyl Coenzyme A + H2O + 0.145987 prot_B2RTE4 → 17Z-Hexacosenoic Acid + CoA + H+  (cytoplasm)
   Genes: Acot6

2249. HMR 3053
   12Z,15Z,18Z,21Z-Tetracosatetraenoyl Coenzyme A [peroxisome] + 11 CoA [peroxisome] + 11 H2O [peroxisome] + 11 NAD+ [peroxisome] + 7 Oxygen [peroxisome] + 0.912804 prot_standard [cytoplasm] → 12 Acetyl Coenzyme A [peroxisome] + 7 Hydrogen Peroxide [peroxisome] + 11 H+ [peroxisome] + 11 NADH [peroxisome]

2250. HMR 3054
   11 CoA [peroxisome] + 11 H2O [peroxisome] + 11 NAD+ [peroxisome] + 6 Oxygen [peroxisome] + 0.912804 prot_standard [cytoplasm] + (9Z,12Z,15Z,18Z,21Z)-Tetracosapentaenoyl Coenzyme A [peroxisome] → 12 Acetyl Coenzyme A [peroxisome] + 6 Hydrogen Peroxide [peroxisome] + 11 H+ [peroxisome] + 11 NADH [peroxisome]

2251. HMR 3055
   11 CoA [peroxisome] + 11 H2O [peroxisome] + 7 NAD+ [peroxisome] + 11 Oxygen [peroxisome] + 0.912804 prot_standard [cytoplasm] + (9Z,12Z,15Z,18Z)-Tetracosatetraenoyl Coenzyme A [peroxisome] → 12 Acetyl Coenzyme A [peroxisome] + 11 Hydrogen Peroxide [peroxisome] + 7 H+ [peroxisome] + 7 NADH [peroxisome]

2252. HMR 3056
   Tricosanoyl Coenzyme A [peroxisome] + 10 CoA [peroxisome] + 10 H2O [peroxisome] + 10 NAD+ [peroxisome] + 10 Oxygen [peroxisome] + 0.912804 prot_standard [cytoplasm] → 10 Acetyl Coenzyme A [peroxisome] + 10 Hydrogen Peroxide [peroxisome] + 10 H+ [peroxisome] + 10 NADH [peroxisome] + Propanoyl Coenzyme A [peroxisome]

2253. Acyl Coenzyme A Oxidase
   Hexacosanoyl Coenzyme A [peroxisome] + Oxygen [peroxisome] + 1.31516 prot_A0A0J9YVH1 [cytoplasm] → (2E)-Hexacosenoyl Coenzyme A [peroxisome] + Hydrogen Peroxide [peroxisome]
   Genes: Acox3

2254. Enoyl Coenzyme A Hydratase
   (2E)-Hexacosenoyl Coenzyme A [peroxisome] + H2O [peroxisome] + 0.959474 prot_Q9R0Z4 [cytoplasm] → 3-Hydroxyhexacosanoyl Coenzyme A [peroxisome]
   Genes: Ehhadh

2255. 3-Hydroxyacyl Coenzyme A Dehydrogenase
   3-Hydroxyhexacosanoyl Coenzyme A [peroxisome] + NAD+ [peroxisome] + 0.137958 prot_Q9R0Z4 [cytoplasm] → 3-Oxohexacosyl Coenzyme A [peroxisome] + H+ [peroxisome] + NADH [peroxisome]
   Genes: Ehhadh

2256. Acetyl CoA acyltransferase  tetracosanoyl CoA   peroxisomal
   3-Oxohexacosyl Coenzyme A [peroxisome] + CoA [peroxisome] + 0.0135787 prot_Q8VCH0 [cytoplasm] → Acetyl Coenzyme A [peroxisome] + Tetracosanoyl Coenzyme A [peroxisome]
   Genes: Acaa1b

2257. 3-Hydroxyacyl Coenzyme A Dehydrogenase
   3-Hydroxyhexacosanoyl Coenzyme A [peroxisome] + NAD+ [peroxisome] + 0.112645 prot_P51660 [cytoplasm] → 3-Oxohexacosyl Coenzyme A [peroxisome] + H+ [peroxisome] + NADH [peroxisome]
   Genes: Hsd17b4

2258. Acyl Coenzyme A Oxidase
   Hexacosanoyl Coenzyme A [peroxisome] + Oxygen [peroxisome] + 5.60607 prot_A2A848 [cytoplasm] → (2E)-Hexacosenoyl Coenzyme A [peroxisome] + Hydrogen Peroxide [peroxisome]
   Genes: Acox1

2259. Medium-Chain Acyl Coenzyme A Dehydrogenase
   Docosanoyl Coenzyme A [mitochondrion] + FAD [mitochondrion] + 2.67563 prot_B1AR28 [cytoplasm] → (2E)-Docosenoyl Coenzyme A [mitochondrion] + FADH2 [mitochondrion]
   Genes: Acadvl

2260. Enoyl Coenzyme A Hydratase
   (2E)-Docosenoyl Coenzyme A [mitochondrion] + H2O [mitochondrion] + 0.00405221 prot_Q8BMS1 [cytoplasm] → 3-Hydroxydocosanoyl Coenzyme A [mitochondrion]
   Genes: Hadha

2261. 3-Hydroxyacyl Coenzyme A Dehydrogenase
   3-Hydroxydocosanoyl Coenzyme A [mitochondrion] + NAD+ [mitochondrion] + 1.87659 prot_A2AFQ2 [cytoplasm] → 3-Oxodocosanoyl Coenzyme A [mitochondrion] + H+ [mitochondrion] + NADH [mitochondrion]
   Genes: Hsd17b10

2262. Acetyl Coenzyme A C-Acyltransferase
   3-Oxodocosanoyl Coenzyme A [mitochondrion] + CoA [mitochondrion] + 0.00405221 prot_Q8BMS1 [cytoplasm] → Acetyl Coenzyme A [mitochondrion] + Arachidoyl Coenzyme A [mitochondrion]
   Genes: Hadha

2263. Acetyl Coenzyme A C-Acyltransferase
   3-Oxodocosanoyl Coenzyme A [mitochondrion] + CoA [mitochondrion] + 0.673437 prot_A0A0G2JER1 [cytoplasm] → Acetyl Coenzyme A [mitochondrion] + Arachidoyl Coenzyme A [mitochondrion]
   Genes: Hadhb

2264. Acetyl Coenzyme A C-Acyltransferase
   3-Oxodocosanoyl Coenzyme A [mitochondrion] + CoA [mitochondrion] + 1.53423 prot_Q3UKH3 [cytoplasm] → Acetyl Coenzyme A [mitochondrion] + Arachidoyl Coenzyme A [mitochondrion]
   Genes: Acaa2

2265. 3-Hydroxyacyl Coenzyme A Dehydrogenase
   3-Hydroxydocosanoyl Coenzyme A [mitochondrion] + NAD+ [mitochondrion] + 0.00405221 prot_Q8BMS1 [cytoplasm] → 3-Oxodocosanoyl Coenzyme A [mitochondrion] + H+ [mitochondrion] + NADH [mitochondrion]
   Genes: Hadha

2266. 3-Hydroxyacyl Coenzyme A Dehydrogenase
   3-Hydroxydocosanoyl Coenzyme A [mitochondrion] + NAD+ [mitochondrion] + 0.00526876 prot_Q61425 [cytoplasm] → 3-Oxodocosanoyl Coenzyme A [mitochondrion] + H+ [mitochondrion] + NADH [mitochondrion]
   Genes: Hadh

2267. Enoyl Coenzyme A Hydratase
   (2E)-Docosenoyl Coenzyme A [mitochondrion] + H2O [mitochondrion] + 0.00154275 prot_Q8BH95 [cytoplasm] → 3-Hydroxydocosanoyl Coenzyme A [mitochondrion]
   Genes: Echs1

2268. Medium-Chain Acyl Coenzyme A Dehydrogenase
   Docosanoyl Coenzyme A [mitochondrion] + FAD [mitochondrion] + 71.26 prot_A0A0R4J083 [cytoplasm] → (2E)-Docosenoyl Coenzyme A [mitochondrion] + FADH2 [mitochondrion]
   Genes: Acadl

2269. Medium-Chain Acyl Coenzyme A Dehydrogenase
   Docosanoyl Coenzyme A [mitochondrion] + FAD [mitochondrion] + 101.687 prot_Q8BJT5 [cytoplasm] → (2E)-Docosenoyl Coenzyme A [mitochondrion] + FADH2 [mitochondrion]
   Genes: Acadm

2270. Medium-Chain Acyl Coenzyme A Dehydrogenase
   Docosanoyl Coenzyme A [mitochondrion] + FAD [mitochondrion] + 0.270579 prot_Q8BTY0 [cytoplasm] → (2E)-Docosenoyl Coenzyme A [mitochondrion] + FADH2 [mitochondrion]
   Genes: Acad9

2271. Medium-Chain Acyl Coenzyme A Dehydrogenase
   Heneicosanoyl Coenzyme A [mitochondrion] + FAD [mitochondrion] + 101.989 prot_B1AR28 [cytoplasm] → (2E)-Heneicosenoyl Coenzyme A [mitochondrion] + FADH2 [mitochondrion]
   Genes: Acadvl

2272. Enoyl Coenzyme A Hydratase
   (2E)-Heneicosenoyl Coenzyme A [mitochondrion] + H2O [mitochondrion] + 0.00405221 prot_Q8BMS1 [cytoplasm] → 3-Hydroxyheneicosanoyl Coenzyme A [mitochondrion]
   Genes: Hadha

2273. 3-Hydroxyacyl Coenzyme A Dehydrogenase
   3-Hydroxyheneicosanoyl Coenzyme A [mitochondrion] + NAD+ [mitochondrion] + 1.87659 prot_A2AFQ2 [cytoplasm] → 3-Oxoheneicosanoyl Coenzyme A [mitochondrion] + H+ [mitochondrion] + NADH [mitochondrion]
   Genes: Hsd17b10

2274. Acetyl Coenzyme A C-Acyltransferase
   3-Oxoheneicosanoyl Coenzyme A [mitochondrion] + CoA [mitochondrion] + 0.00405221 prot_Q8BMS1 [cytoplasm] → Nonadecanoyl Coenzyme A [mitochondrion] + Acetyl Coenzyme A [mitochondrion]
   Genes: Hadha

2275. Medium-Chain Acyl Coenzyme A Dehydrogenase
   Nonadecanoyl Coenzyme A [mitochondrion] + FAD [mitochondrion] + 2.6217 prot_B1AR28 [cytoplasm] → (2E)-Nonadecenoyl Coenzyme A [mitochondrion] + FADH2 [mitochondrion]
   Genes: Acadvl

2276. Enoyl Coenzyme A Hydratase
   (2E)-Nonadecenoyl Coenzyme A [mitochondrion] + H2O [mitochondrion] + 0.00405221 prot_Q8BMS1 [cytoplasm] → 3-Hydroxynonadecanoyl Coenzyme A [mitochondrion]
   Genes: Hadha

2277. 3-Hydroxyacyl Coenzyme A Dehydrogenase
   3-Hydroxynonadecanoyl Coenzyme A [mitochondrion] + NAD+ [mitochondrion] + 1.87659 prot_A2AFQ2 [cytoplasm] → 3-Oxononadecanoyl Coenzyme A [mitochondrion] + H+ [mitochondrion] + NADH [mitochondrion]
   Genes: Hsd17b10

2278. Acetyl Coenzyme A C-Acyltransferase
   3-Oxononadecanoyl Coenzyme A [mitochondrion] + CoA [mitochondrion] + 0.00405221 prot_Q8BMS1 [cytoplasm] → Acetyl Coenzyme A [mitochondrion] + Heptadecanoyl Coenzyme A [mitochondrion]
   Genes: Hadha

2279. Acetyl Coenzyme A C-Acyltransferase
   3-Oxononadecanoyl Coenzyme A [mitochondrion] + CoA [mitochondrion] + 0.673437 prot_A0A0G2JER1 [cytoplasm] → Acetyl Coenzyme A [mitochondrion] + Heptadecanoyl Coenzyme A [mitochondrion]
   Genes: Hadhb

2280. Acetyl Coenzyme A C-Acyltransferase
   3-Oxononadecanoyl Coenzyme A [mitochondrion] + CoA [mitochondrion] + 1.53423 prot_Q3UKH3 [cytoplasm] → Acetyl Coenzyme A [mitochondrion] + Heptadecanoyl Coenzyme A [mitochondrion]
   Genes: Acaa2

2281. 3-Hydroxyacyl Coenzyme A Dehydrogenase
   3-Hydroxynonadecanoyl Coenzyme A [mitochondrion] + NAD+ [mitochondrion] + 0.00405221 prot_Q8BMS1 [cytoplasm] → 3-Oxononadecanoyl Coenzyme A [mitochondrion] + H+ [mitochondrion] + NADH [mitochondrion]
   Genes: Hadha

2282. 3-Hydroxyacyl Coenzyme A Dehydrogenase
   3-Hydroxynonadecanoyl Coenzyme A [mitochondrion] + NAD+ [mitochondrion] + 0.00526876 prot_Q61425 [cytoplasm] → 3-Oxononadecanoyl Coenzyme A [mitochondrion] + H+ [mitochondrion] + NADH [mitochondrion]
   Genes: Hadh

2283. Enoyl Coenzyme A Hydratase
   (2E)-Nonadecenoyl Coenzyme A [mitochondrion] + H2O [mitochondrion] + 0.00154275 prot_Q8BH95 [cytoplasm] → 3-Hydroxynonadecanoyl Coenzyme A [mitochondrion]
   Genes: Echs1

2284. Medium-Chain Acyl Coenzyme A Dehydrogenase
   Nonadecanoyl Coenzyme A [mitochondrion] + FAD [mitochondrion] + 71.26 prot_A0A0R4J083 [cytoplasm] → (2E)-Nonadecenoyl Coenzyme A [mitochondrion] + FADH2 [mitochondrion]
   Genes: Acadl

2285. Medium-Chain Acyl Coenzyme A Dehydrogenase
   Nonadecanoyl Coenzyme A [mitochondrion] + FAD [mitochondrion] + 97.4725 prot_Q8BJT5 [cytoplasm] → (2E)-Nonadecenoyl Coenzyme A [mitochondrion] + FADH2 [mitochondrion]
   Genes: Acadm

2286. Medium-Chain Acyl Coenzyme A Dehydrogenase
   Nonadecanoyl Coenzyme A [mitochondrion] + FAD [mitochondrion] + 0.259933 prot_Q8BTY0 [cytoplasm] → (2E)-Nonadecenoyl Coenzyme A [mitochondrion] + FADH2 [mitochondrion]
   Genes: Acad9

2287. Acetyl Coenzyme A C-Acyltransferase
   3-Oxoheneicosanoyl Coenzyme A [mitochondrion] + CoA [mitochondrion] + 0.673437 prot_A0A0G2JER1 [cytoplasm] → Nonadecanoyl Coenzyme A [mitochondrion] + Acetyl Coenzyme A [mitochondrion]
   Genes: Hadhb

2288. Acetyl Coenzyme A C-Acyltransferase
   3-Oxoheneicosanoyl Coenzyme A [mitochondrion] + CoA [mitochondrion] + 1.53423 prot_Q3UKH3 [cytoplasm] → Nonadecanoyl Coenzyme A [mitochondrion] + Acetyl Coenzyme A [mitochondrion]
   Genes: Acaa2

2289. 3-Hydroxyacyl Coenzyme A Dehydrogenase
   3-Hydroxyheneicosanoyl Coenzyme A [mitochondrion] + NAD+ [mitochondrion] + 0.00405221 prot_Q8BMS1 [cytoplasm] → 3-Oxoheneicosanoyl Coenzyme A [mitochondrion] + H+ [mitochondrion] + NADH [mitochondrion]
   Genes: Hadha

2290. 3-Hydroxyacyl Coenzyme A Dehydrogenase
   3-Hydroxyheneicosanoyl Coenzyme A [mitochondrion] + NAD+ [mitochondrion] + 0.00526876 prot_Q61425 [cytoplasm] → 3-Oxoheneicosanoyl Coenzyme A [mitochondrion] + H+ [mitochondrion] + NADH [mitochondrion]
   Genes: Hadh

2291. Enoyl Coenzyme A Hydratase
   (2E)-Heneicosenoyl Coenzyme A [mitochondrion] + H2O [mitochondrion] + 0.00154275 prot_Q8BH95 [cytoplasm] → 3-Hydroxyheneicosanoyl Coenzyme A [mitochondrion]
   Genes: Echs1

2292. Medium-Chain Acyl Coenzyme A Dehydrogenase
   Heneicosanoyl Coenzyme A [mitochondrion] + FAD [mitochondrion] + 71.26 prot_A0A0R4J083 [cytoplasm] → (2E)-Heneicosenoyl Coenzyme A [mitochondrion] + FADH2 [mitochondrion]
   Genes: Acadl

2293. Medium-Chain Acyl Coenzyme A Dehydrogenase
   Heneicosanoyl Coenzyme A [mitochondrion] + FAD [mitochondrion] + 28.9744 prot_Q8BJT5 [cytoplasm] → (2E)-Heneicosenoyl Coenzyme A [mitochondrion] + FADH2 [mitochondrion]
   Genes: Acadm

2294. Medium-Chain Acyl Coenzyme A Dehydrogenase
   Heneicosanoyl Coenzyme A [mitochondrion] + FAD [mitochondrion] + 13.5164 prot_Q8BTY0 [cytoplasm] → (2E)-Heneicosenoyl Coenzyme A [mitochondrion] + FADH2 [mitochondrion]
   Genes: Acad9

2295. Medium-Chain Acyl Coenzyme A Dehydrogenase
   Docosenoyl Coenzyme A [mitochondrion] + FAD [mitochondrion] + 101.989 prot_B1AR28 [cytoplasm] → Trans,Cis-2,13-Docosadienoyl Coenzyme A [mitochondrion] + FADH2 [mitochondrion]
   Genes: Acadvl

2296. Enoyl Coenzyme A Hydratase
   Trans,Cis-2,13-Docosadienoyl Coenzyme A [mitochondrion] + H2O [mitochondrion] + 0.00405221 prot_Q8BMS1 [cytoplasm] → 3(S)-Hydroxy-13Cis-Docosenoyl Coenzyme A [mitochondrion]
   Genes: Hadha

2297. 3-Hydroxyacyl Coenzyme A Dehydrogenase
   3(S)-Hydroxy-13Cis-Docosenoyl Coenzyme A [mitochondrion] + NAD+ [mitochondrion] + 1.87659 prot_A2AFQ2 [cytoplasm] → 3-Oxo-13Cis-Docosenoyl Coenzyme A [mitochondrion] + H+ [mitochondrion] + NADH [mitochondrion]
   Genes: Hsd17b10

2298. Acetyl Coenzyme A C-Acyltransferase
   3-Oxo-13Cis-Docosenoyl Coenzyme A [mitochondrion] + CoA [mitochondrion] + 0.00405221 prot_Q8BMS1 [cytoplasm] → 11Z-Eicosenoyl Coenzyme A [mitochondrion] + Acetyl Coenzyme A [mitochondrion]
   Genes: Hadha

2299. Medium-Chain Acyl Coenzyme A Dehydrogenase
   11Z-Eicosenoyl Coenzyme A [mitochondrion] + FAD [mitochondrion] + 101.989 prot_B1AR28 [cytoplasm] → Trans,Cis-2,11-Eicosadienoyl Coenzyme A [mitochondrion] + FADH2 [mitochondrion]
   Genes: Acadvl

2300. Enoyl Coenzyme A Hydratase
   Trans,Cis-2,11-Eicosadienoyl Coenzyme A [mitochondrion] + H2O [mitochondrion] + 0.00405221 prot_Q8BMS1 [cytoplasm] → 3(S)-Hydroxy-11-Cis-Eicosenoyl Coenzyme A [mitochondrion]
   Genes: Hadha

2301. 3-Hydroxyacyl Coenzyme A Dehydrogenase
   3(S)-Hydroxy-11-Cis-Eicosenoyl Coenzyme A [mitochondrion] + NAD+ [mitochondrion] + 1.87659 prot_A2AFQ2 [cytoplasm] → 3-Oxo-11-Cis-Eicosenoyl Coenzyme A [mitochondrion] + H+ [mitochondrion] + NADH [mitochondrion]
   Genes: Hsd17b10

2302. Acetyl Coenzyme A C-Acyltransferase
   3-Oxo-11-Cis-Eicosenoyl Coenzyme A [mitochondrion] + CoA [mitochondrion] + 0.00405221 prot_Q8BMS1 [cytoplasm] → Acetyl Coenzyme A [mitochondrion] + Octadecenoyl Coenzyme A (N-C18:1 Coenzyme A) [mitochondrion]
   Genes: Hadha

2303. Acetyl Coenzyme A C-Acyltransferase
   3-Oxo-11-Cis-Eicosenoyl Coenzyme A [mitochondrion] + CoA [mitochondrion] + 0.673437 prot_A0A0G2JER1 [cytoplasm] → Acetyl Coenzyme A [mitochondrion] + Octadecenoyl Coenzyme A (N-C18:1 Coenzyme A) [mitochondrion]
   Genes: Hadhb

2304. Acetyl Coenzyme A C-Acyltransferase
   3-Oxo-11-Cis-Eicosenoyl Coenzyme A [mitochondrion] + CoA [mitochondrion] + 1.53423 prot_Q3UKH3 [cytoplasm] → Acetyl Coenzyme A [mitochondrion] + Octadecenoyl Coenzyme A (N-C18:1 Coenzyme A) [mitochondrion]
   Genes: Acaa2

2305. 3-Hydroxyacyl Coenzyme A Dehydrogenase
   3(S)-Hydroxy-11-Cis-Eicosenoyl Coenzyme A [mitochondrion] + NAD+ [mitochondrion] + 0.00405221 prot_Q8BMS1 [cytoplasm] → 3-Oxo-11-Cis-Eicosenoyl Coenzyme A [mitochondrion] + H+ [mitochondrion] + NADH [mitochondrion]
   Genes: Hadha

2306. 3-Hydroxyacyl Coenzyme A Dehydrogenase
   3(S)-Hydroxy-11-Cis-Eicosenoyl Coenzyme A [mitochondrion] + NAD+ [mitochondrion] + 0.00526876 prot_Q61425 [cytoplasm] → 3-Oxo-11-Cis-Eicosenoyl Coenzyme A [mitochondrion] + H+ [mitochondrion] + NADH [mitochondrion]
   Genes: Hadh

2307. Enoyl Coenzyme A Hydratase
   Trans,Cis-2,11-Eicosadienoyl Coenzyme A [mitochondrion] + H2O [mitochondrion] + 0.00154275 prot_Q8BH95 [cytoplasm] → 3(S)-Hydroxy-11-Cis-Eicosenoyl Coenzyme A [mitochondrion]
   Genes: Echs1

2308. Medium-Chain Acyl Coenzyme A Dehydrogenase
   11Z-Eicosenoyl Coenzyme A [mitochondrion] + FAD [mitochondrion] + 71.26 prot_A0A0R4J083 [cytoplasm] → Trans,Cis-2,11-Eicosadienoyl Coenzyme A [mitochondrion] + FADH2 [mitochondrion]
   Genes: Acadl

2309. Medium-Chain Acyl Coenzyme A Dehydrogenase
   11Z-Eicosenoyl Coenzyme A [mitochondrion] + FAD [mitochondrion] + 28.9744 prot_Q8BJT5 [cytoplasm] → Trans,Cis-2,11-Eicosadienoyl Coenzyme A [mitochondrion] + FADH2 [mitochondrion]
   Genes: Acadm

2310. Medium-Chain Acyl Coenzyme A Dehydrogenase
   11Z-Eicosenoyl Coenzyme A [mitochondrion] + FAD [mitochondrion] + 13.5164 prot_Q8BTY0 [cytoplasm] → Trans,Cis-2,11-Eicosadienoyl Coenzyme A [mitochondrion] + FADH2 [mitochondrion]
   Genes: Acad9

2311. Acetyl Coenzyme A C-Acyltransferase
   3-Oxo-13Cis-Docosenoyl Coenzyme A [mitochondrion] + CoA [mitochondrion] + 0.673437 prot_A0A0G2JER1 [cytoplasm] → 11Z-Eicosenoyl Coenzyme A [mitochondrion] + Acetyl Coenzyme A [mitochondrion]
   Genes: Hadhb

2312. Acetyl Coenzyme A C-Acyltransferase
   3-Oxo-13Cis-Docosenoyl Coenzyme A [mitochondrion] + CoA [mitochondrion] + 1.53423 prot_Q3UKH3 [cytoplasm] → 11Z-Eicosenoyl Coenzyme A [mitochondrion] + Acetyl Coenzyme A [mitochondrion]
   Genes: Acaa2

2313. 3-Hydroxyacyl Coenzyme A Dehydrogenase
   3(S)-Hydroxy-13Cis-Docosenoyl Coenzyme A [mitochondrion] + NAD+ [mitochondrion] + 0.00405221 prot_Q8BMS1 [cytoplasm] → 3-Oxo-13Cis-Docosenoyl Coenzyme A [mitochondrion] + H+ [mitochondrion] + NADH [mitochondrion]
   Genes: Hadha

2314. 3-Hydroxyacyl Coenzyme A Dehydrogenase
   3(S)-Hydroxy-13Cis-Docosenoyl Coenzyme A [mitochondrion] + NAD+ [mitochondrion] + 0.00526876 prot_Q61425 [cytoplasm] → 3-Oxo-13Cis-Docosenoyl Coenzyme A [mitochondrion] + H+ [mitochondrion] + NADH [mitochondrion]
   Genes: Hadh

2315. Enoyl Coenzyme A Hydratase
   Trans,Cis-2,13-Docosadienoyl Coenzyme A [mitochondrion] + H2O [mitochondrion] + 0.00154275 prot_Q8BH95 [cytoplasm] → 3(S)-Hydroxy-13Cis-Docosenoyl Coenzyme A [mitochondrion]
   Genes: Echs1

2316. Medium-Chain Acyl Coenzyme A Dehydrogenase
   Docosenoyl Coenzyme A [mitochondrion] + FAD [mitochondrion] + 71.26 prot_A0A0R4J083 [cytoplasm] → Trans,Cis-2,13-Docosadienoyl Coenzyme A [mitochondrion] + FADH2 [mitochondrion]
   Genes: Acadl

2317. Medium-Chain Acyl Coenzyme A Dehydrogenase
   Docosenoyl Coenzyme A [mitochondrion] + FAD [mitochondrion] + 28.9744 prot_Q8BJT5 [cytoplasm] → Trans,Cis-2,13-Docosadienoyl Coenzyme A [mitochondrion] + FADH2 [mitochondrion]
   Genes: Acadm

2318. Medium-Chain Acyl Coenzyme A Dehydrogenase
   Docosenoyl Coenzyme A [mitochondrion] + FAD [mitochondrion] + 13.5164 prot_Q8BTY0 [cytoplasm] → Trans,Cis-2,13-Docosadienoyl Coenzyme A [mitochondrion] + FADH2 [mitochondrion]
   Genes: Acad9

2319. Medium-Chain Acyl Coenzyme A Dehydrogenase
   13Z-Eicosenoyl Coenzyme A [mitochondrion] + FAD [mitochondrion] + 101.989 prot_B1AR28 [cytoplasm] → Trans,Cis-2,13-Eicosadienoyl Coenzyme A [mitochondrion] + FADH2 [mitochondrion]
   Genes: Acadvl

2320. Enoyl Coenzyme A Hydratase
   Trans,Cis-2,13-Eicosadienoyl Coenzyme A [mitochondrion] + H2O [mitochondrion] + 0.00405221 prot_Q8BMS1 [cytoplasm] → 3(S)-Hydroxy-13-Cis-Eicosenoyl Coenzyme A [mitochondrion]
   Genes: Hadha

2321. 3-Hydroxyacyl Coenzyme A Dehydrogenase
   3(S)-Hydroxy-13-Cis-Eicosenoyl Coenzyme A [mitochondrion] + NAD+ [mitochondrion] + 1.87659 prot_A2AFQ2 [cytoplasm] → 3-Oxo-13-Cis-Eicosenoyl Coenzyme A [mitochondrion] + H+ [mitochondrion] + NADH [mitochondrion]
   Genes: Hsd17b10

2322. Acetyl Coenzyme A C-Acyltransferase
   3-Oxo-13-Cis-Eicosenoyl Coenzyme A [mitochondrion] + CoA [mitochondrion] + 0.00405221 prot_Q8BMS1 [cytoplasm] → Acetyl Coenzyme A [mitochondrion] + 11Z-Octadecenoyl Coenzyme A [mitochondrion]
   Genes: Hadha

2323. Medium-Chain Acyl Coenzyme A Dehydrogenase
   FAD [mitochondrion] + 101.989 prot_B1AR28 [cytoplasm] + 11Z-Octadecenoyl Coenzyme A [mitochondrion] → Trans,Cis-Octadeca-2,11-Dienoyl Coenzyme A [mitochondrion] + FADH2 [mitochondrion]
   Genes: Acadvl

2324. Enoyl Coenzyme A Hydratase
   Trans,Cis-Octadeca-2,11-Dienoyl Coenzyme A [mitochondrion] + H2O [mitochondrion] + 0.00405221 prot_Q8BMS1 [cytoplasm] → (S)-3-Hydroxy-11-Cis-Octadecenoyl Coenzyme A [mitochondrion]
   Genes: Hadha

Subsystem: Fatty acid oxidation